A KEGG organism pathway
Organism: Brucella pseudintermedia (Prokaryotes > Bacteria > Alphaproteobacteria > Brucella) (part 2 of 2)
Projected from a reference pathway through KEGG orthologs, so not all of it need apply to this organism.

## Further reactions
* Acetyl-CoA <=> Malonyl-CoA. ATP + Acetyl-CoA + HCO3- <=> ADP + Orthophosphate + Malonyl-CoA (R00742, EC 6.4.1.2). Catalysed by acetyl-CoA carboxylase, biotin carboxylase subunit: accC (NIK97_02245); acetyl-CoA carboxylase carboxyl transferase subunit alpha: NIK97_08570; acetyl-CoA carboxylase carboxyl transferase subunit beta: accD (NIK97_08890); acetyl-CoA carboxylase biotin carboxyl carrier protein: accB (NIK97_02250).
* Acetaldehyde <=> Acetate. Acetaldehyde + NAD+ + H2O <=> Acetate + NADH + H+ (R00710, EC 1.2.1.3). Catalysed by aldehyde dehydrogenase (NAD+): NIK97_06625, NIK97_20085.
* Acetate <=> Acetyl-CoA. ATP + Acetate + CoA <=> AMP + Diphosphate + Acetyl-CoA (R00235, EC 6.2.1.1). Catalysed by acetyl-CoA synthetase: acs (NIK97_07605), NIK97_14565.
* Acetaldehyde <=> Acetate. Acetaldehyde + NADP+ + H2O <=> Acetate + NADPH + H+ (R00711, EC 1.2.1.-). Catalysed by aldehyde dehydrogenase: NIK97_10380.
* Malonyl-CoA <=> Dodecanoyl-[acyl-carrier protein]. Malonyl-CoA + Acetyl-CoA <=> Dodecanoyl-[acyl-carrier protein] (R11671). Catalysed by 3-oxoacyl-[acyl-carrier protein] reductase: NIK97_02495, NIK97_03180, NIK97_06620, NIK97_08605, fabG (NIK97_11775), NIK97_19310; enoyl-[acyl-carrier protein] reductase I: fabI (NIK97_09245), fabI (NIK97_11605); [acyl-carrier-protein] S-malonyltransferase: fabD.
* L-Aspartate <=> Oxaloacetate. L-Aspartate + 2-Oxoglutarate <=> Oxaloacetate + L-Glutamate (R00355, EC 2.6.1.1). Catalysed by aspartate aminotransferase: NIK97_05200, NIK97_16040.
* Oxaloacetate <=> Phosphoenolpyruvate. ATP + Oxaloacetate <=> ADP + Phosphoenolpyruvate + CO2 (R00341, EC 4.1.1.49). Catalysed by phosphoenolpyruvate carboxykinase (ATP): NIK97_08815.
* Phosphoenolpyruvate + Glycerone <=> Pyruvate + Glycerone phosphate (R01012, EC 2.7.1.121). Catalysed by phosphoenolpyruvate---glycerone phosphotransferase subunit DhaK: NIK97_15850, NIK97_15860, NIK97_18755.
* Pyruvate <=> Phosphoenolpyruvate. ATP + Pyruvate <=> ADP + Phosphoenolpyruvate (R00200, EC 2.7.1.40). Catalysed by pyruvate kinase: pyk (NIK97_07325).
* Pyruvate <=> Acetyl-CoA. Pyruvate + CoA + NAD+ <=> Acetyl-CoA + CO2 + NADH + H+ (R00209, EC 1.2.1.104). Catalysed by pyruvate dehydrogenase E1 component subunit alpha: pdhA (NIK97_03395); pyruvate dehydrogenase E1 component subunit beta: NIK97_03390; dihydrolipoyl dehydrogenase: lpdA; pyruvate dehydrogenase E2 component (dihydrolipoyllysine-residue acetyltransferase): NIK97_03385, NIK97_17730.
* 4-Coumarate <=> 4-Hydroxystyrene. 4-Coumarate <=> 4-Hydroxystyrene + CO2 (R02952, EC 4.1.1.102). Catalysed by flavin prenyltransferase: NIK97_14520.
* L-Tyrosine <=> 3-(4-Hydroxyphenyl)pyruvate. L-Tyrosine + 2-Oxoglutarate <=> 3-(4-Hydroxyphenyl)pyruvate + L-Glutamate (R00734, EC 2.6.1.1, 2.6.1.9). Catalysed by aspartate aminotransferase: NIK97_05200, NIK97_16040; histidinol-phosphate aminotransferase: NIK97_00695, hisC.
* Dimethylallyl diphosphate <=> tRNA containing 6-isopentenyladenosine. Dimethylallyl diphosphate + tRNA adenine <=> Diphosphate + tRNA containing 6-isopentenyladenosine (R01122, EC 2.5.1.75). Catalysed by tRNA dimethylallyltransferase: miaA (NIK97_04660).
* Dimethylallyl diphosphate <=> 1-Hydroxy-2-methyl-2-butenyl 4-diphosphate. Dimethylallyl diphosphate + 2 Oxidized ferredoxin + H2O <=> 1-Hydroxy-2-methyl-2-butenyl 4-diphosphate + 2 Reduced ferredoxin + 2 H+ (R08210, EC 1.17.7.4). Catalysed by 4-hydroxy-3-methylbut-2-en-1-yl diphosphate reductase: ispH.
* Menaquinone <=> Menaquinol. Menaquinone + H+ + NADH <=> Menaquinol + NAD+ (R02964, EC 1.6.5.2). Catalysed by NAD(P)H dehydrogenase (quinone): wrbA (NIK97_03015); NAD(P)H dehydrogenase (quinone): NIK97_18680.
* Phylloquinol <=> Phylloquinone. Phylloquinone + NADH + H+ <=> Phylloquinol + NAD+ (R03816, EC 1.6.5.2). Catalysed by NAD(P)H dehydrogenase (quinone): wrbA; NAD(P)H dehydrogenase (quinone): NIK97_18680.
* Diacetyl <=> (S)-Acetoin. Diacetyl + NADH + H+ <=> (S)-Acetoin + NAD+ (R09078, EC 1.1.1.304). Catalysed by meso-butanediol dehydrogenase / (S,S)-butanediol dehydrogenase / diacetyl reductase: NIK97_17725.
* 2-Oxoglutarate <=> Succinyl-CoA. 2-Oxoglutarate + CoA + NAD+ <=> Succinyl-CoA + CO2 + NADH + H+ (R08549, EC 1.2.1.105). Catalysed by 2-oxoglutarate dehydrogenase E1 component: NIK97_08430; dihydrolipoyl dehydrogenase: lpdA; 2-oxoglutarate dehydrogenase E2 component (dihydrolipoamide succinyltransferase): odhB (NIK97_08425).
* L-Glutamate <=> 2-Oxoglutarate. 2 L-Glutamate + NADP+ <=> L-Glutamine + 2-Oxoglutarate + NADPH + H+ (R00114, EC 1.4.1.13). Catalysed by glutamate synthase (NADPH) large chain: gltB (NIK97_16550); glutamate synthase (NADPH) small chain: NIK97_16555.
* L-Glutamate <=> L-Glutamyl 5-phosphate. ATP + L-Glutamate <=> ADP + L-Glutamyl 5-phosphate (R00239, EC 2.7.2.11). Catalysed by glutamate 5-kinase: proB (NIK97_07800).
* L-Glutamate <=> N-Acetyl-L-glutamate. Acetyl-CoA + L-Glutamate <=> CoA + N-Acetyl-L-glutamate (R00259, EC 2.3.1.1). Catalysed by glutamate N-acetyltransferase / amino-acid N-acetyltransferase: argJ (NIK97_07975).
* N-Acetyl-L-glutamate <=> N-Acetyl-L-glutamate 5-phosphate. ATP + N-Acetyl-L-glutamate <=> ADP + N-Acetyl-L-glutamate 5-phosphate (R02649, EC 2.7.2.8). Catalysed by acetylglutamate kinase: argB (NIK97_06305).
* Uroporphyrinogen I <=> Coproporphyrinogen I. Uroporphyrinogen I <=> Coproporphyrinogen I + 4 CO2 (R04972, EC 4.1.1.37). Catalysed by uroporphyrinogen decarboxylase: hemE.
* Heme <=> Heme O. Heme + H2O + trans,trans-Farnesyl diphosphate <=> Heme O + Diphosphate (R07411, EC 2.5.1.141). Catalysed by heme o synthase: NIK97_11830.
* Heme O <=> Heme A. Heme O + H2O + 2 Acceptor <=> Heme A + 2 Reduced acceptor (R07412, EC 1.17.99.9). Catalysed by heme a synthase: NIK97_01430.
* Heme <=> Biliverdin-IX-delta. Heme + 3 Reduced acceptor + 3 Oxygen <=> Biliverdin-IX-delta + CO + Fe2+ + 3 Acceptor + 3 H2O (R11816, EC 1.14.99.58). Catalysed by heme oxygenase (biliverdin-IX-beta and delta-forming): NIK97_05665.
* 3-Phospho-D-glycerate <=> 3-Phospho-D-glyceroyl phosphate. ATP + 3-Phospho-D-glycerate <=> ADP + 3-Phospho-D-glyceroyl phosphate (R01512, EC 2.7.2.3). Catalysed by phosphoglycerate kinase: NIK97_07235.
* 3-Phospho-D-glycerate <=> 3-Phosphonooxypyruvate. 3-Phospho-D-glycerate + NAD+ <=> 3-Phosphonooxypyruvate + NADH + H+ (R01513, EC 1.1.1.95). Catalysed by D-3-phosphoglycerate dehydrogenase / 2-oxoglutarate reductase: serA (NIK97_07025), serA (NIK97_14590).
* L-Serine <=> Pyruvate. L-Serine <=> Pyruvate + Ammonia (R00220, EC 4.3.1.17, 4.3.1.19). Catalysed by L-serine dehydratase: NIK97_03615; threonine dehydratase: ilvA (NIK97_03005), eutB (NIK97_13575).
* L-Serine <=> O-Phospho-L-serine. O-Phospho-L-serine + H2O <=> L-Serine + Orthophosphate (R00582, EC 3.1.3.3). Catalysed by phosphoserine phosphatase: serB (NIK97_04665).
* O-Phospho-L-serine <=> 3-Phosphonooxypyruvate. O-Phospho-L-serine + 2-Oxoglutarate <=> 3-Phosphonooxypyruvate + L-Glutamate (R04173, EC 2.6.1.52). Catalysed by phosphoserine aminotransferase: NIK97_07030.
* L-Cystathionine <=> L-Cysteine. L-Cystathionine + H2O <=> L-Cysteine + Ammonia + 2-Oxobutanoate (R01001, EC 4.4.1.1). Catalysed by cystathionine gamma-lyase: NIK97_17955.
* L-Cystathionine <=> L-Homocysteine. L-Cystathionine + H2O <=> L-Homocysteine + Ammonia + Pyruvate (R01286, EC 4.4.1.13). Catalysed by cysteine-S-conjugate beta-lyase: NIK97_01135, NIK97_17915.
* L-Homocysteine <=> L-Methionine. 5-Methyltetrahydrofolate + L-Homocysteine <=> Tetrahydrofolate + L-Methionine (R00946, EC 2.1.1.13). Catalysed by 5-methyltetrahydrofolate--homocysteine methyltransferase: metH (NIK97_10320).
* 2-(2'-Methylthio)ethylmalic acid <=> 3-(2'-Methylthio)ethylmalic acid (R08620, EC 4.2.1.170). Catalysed by 3-isopropylmalate/(R)-2-methylmalate dehydratase large subunit: leuC.
* 2-Oxo-5-methylthiopentanoic acid <=> Homomethionine. 2-Oxo-5-methylthiopentanoic acid + L-Amino acid <=> Homomethionine + 2-Oxo acid (R08622, EC 2.6.1.-). Catalysed by branched-chain amino acid aminotransferase: NIK97_05335, NIK97_20135.
* L-Homocysteine <=> L-Methionine. 5-Methyltetrahydropteroyltri-L-glutamate + L-Homocysteine <=> Tetrahydropteroyltri-L-glutamate + L-Methionine (R04405, EC 2.1.1.14). Catalysed by 5-methyltetrahydropteroyltriglutamate--homocysteine methyltransferase: NIK97_17985, NIK97_18005.
* D-Glycerate <=> 2-Phospho-D-glycerate. D-Glycerate + ATP <=> 2-Phospho-D-glycerate + ADP (R08572, EC 2.7.1.165). Catalysed by glycerate 2-kinase: NIK97_11250.
* 2-Phospho-D-glycerate <=> Phosphoenolpyruvate. 2-Phospho-D-glycerate <=> Phosphoenolpyruvate + H2O (R00658, EC 4.2.1.11). Catalysed by enolase 1/2/3: eno (NIK97_03415).
* 2-Phospho-D-glycerate <=> 3-Phospho-D-glycerate (R01518, EC 5.4.2.11). Catalysed by 2,3-bisphosphoglycerate-dependent phosphoglycerate mutase: NIK97_06450.
* Ammonia <=> L-Glutamine. L-Glutamine + H2O <=> L-Glutamate + Ammonia (R00256, EC 3.5.1.2, 6.3.5.5). Catalysed by carbamoyl-phosphate synthase large subunit: carB; carbamoyl-phosphate synthase small subunit: carA; phosphoribosylformylglycinamidine synthase subunit PurQ / glutaminase: purQ (NIK97_01935).
* L-Proline <=> (S)-1-Pyrroline-5-carboxylate. L-Proline + NAD+ <=> (S)-1-Pyrroline-5-carboxylate + NADH + H+ (R01248, EC 1.5.1.2). Catalysed by pyrroline-5-carboxylate reductase: proC (NIK97_19260).
* L-Proline <=> (S)-1-Pyrroline-5-carboxylate. L-Proline + NADP+ <=> (S)-1-Pyrroline-5-carboxylate + NADPH + H+ (R01251, EC 1.5.1.2). Catalysed by pyrroline-5-carboxylate reductase: proC.
* L-Proline <=> (S)-1-Pyrroline-5-carboxylate. L-Proline + Quinone <=> (S)-1-Pyrroline-5-carboxylate + Hydroquinone (R01253, EC 1.5.5.2). Catalysed by RHH-type transcriptional regulator, proline utilization regulon repressor / proline dehydrogenase / delta 1-pyrroline-5-carboxylate dehydrogenase: putA (NIK97_19795).
* ATP + Glycerol <=> ADP + sn-Glycerol 3-phosphate (R00847, EC 2.7.1.30). Catalysed by glycerol kinase: glpK (NIK97_07635).
* Links D-Glyceraldehyde and D-Glycerate. D-Glyceraldehyde + NAD+ + H2O <=> D-Glycerate + NADH + H+ (R01752, EC 1.2.1.3). Catalysed by aldehyde dehydrogenase (NAD+): NIK97_06625, NIK97_20085.
* CDP-diacylglycerol <=> Phosphatidylserine. CDP-diacylglycerol + L-Serine <=> CMP + Phosphatidylserine (R01800, EC 2.7.8.8). Catalysed by CDP-diacylglycerol---serine O-phosphatidyltransferase: pssA (NIK97_11710).
* Phosphatidylserine <=> Phosphatidylethanolamine. Phosphatidylserine <=> Phosphatidylethanolamine + CO2 (R02055, EC 4.1.1.65). Catalysed by phosphatidylserine decarboxylase: NIK97_11705.
* Phosphatidate <=> CDP-diacylglycerol. CTP + Phosphatidate <=> Diphosphate + CDP-diacylglycerol (R01799, EC 2.7.7.41). Catalysed by phosphatidate cytidylyltransferase: NIK97_03525, NIK97_15475.
* CDP-diacylglycerol <=> Phosphatidylcholine. CDP-diacylglycerol + Choline <=> CMP + Phosphatidylcholine (R05794, EC 2.7.8.24). Catalysed by phosphatidylcholine synthase: NIK97_12535.
* Phosphatidate <=> 1-Acyl-sn-glycerol 3-phosphate. Phosphatidate + CoA <=> 1-Acyl-sn-glycerol 3-phosphate + Acyl-CoA (R02241, EC 2.3.1.51). Catalysed by 1-acyl-sn-glycerol-3-phosphate acyltransferase: NIK97_08160.
* 1,2-Diacyl-sn-glycerol <=> Phosphatidate. ATP + 1,2-Diacyl-sn-glycerol <=> ADP + Phosphatidate (R02240, EC 2.7.1.107). Catalysed by diacylglycerol kinase (ATP): NIK97_03205.
* Phosphatidylethanolamine <=> Phosphatidyl-N-methylethanolamine. S-Adenosyl-L-methionine + Phosphatidylethanolamine <=> S-Adenosyl-L-homocysteine + Phosphatidyl-N-methylethanolamine (R02056, EC 2.1.1.17). Catalysed by phosphatidylethanolamine/phosphatidyl-N-methylethanolamine N-methyltransferase: NIK97_09020, NIK97_15785.
* Phosphatidyl-N-methylethanolamine <=> Phosphatidyl-N-dimethylethanolamine. S-Adenosyl-L-methionine + Phosphatidyl-N-methylethanolamine <=> S-Adenosyl-L-homocysteine + Phosphatidyl-N-dimethylethanolamine (R03424, EC 2.1.1.71). Catalysed by phosphatidylethanolamine/phosphatidyl-N-methylethanolamine N-methyltransferase: NIK97_09020, NIK97_15785.
* Phosphatidyl-N-dimethylethanolamine <=> Phosphatidylcholine. S-Adenosyl-L-methionine + Phosphatidyl-N-dimethylethanolamine <=> S-Adenosyl-L-homocysteine + Phosphatidylcholine (R01320, EC 2.1.1.71). Catalysed by phosphatidylethanolamine/phosphatidyl-N-methylethanolamine N-methyltransferase: NIK97_09020, NIK97_15785.
* ADP <=> ATP. ATP + NDP <=> ADP + Nucleoside triphosphate (R00331, EC 2.7.4.6). Catalysed by nucleoside-diphosphate kinase: ndk (NIK97_00970).
* L-Glutamate 5-semialdehyde <=> L-Glutamyl 5-phosphate. L-Glutamate 5-semialdehyde + Orthophosphate + NADP+ <=> L-Glutamyl 5-phosphate + NADPH + H+ (R03313, EC 1.2.1.41). Catalysed by glutamate-5-semialdehyde dehydrogenase: NIK97_07795.
* N-Acetyl-L-glutamate 5-semialdehyde <=> N-Acetyl-L-glutamate 5-phosphate. N-Acetyl-L-glutamate 5-semialdehyde + Orthophosphate + NADP+ <=> N-Acetyl-L-glutamate 5-phosphate + NADPH + H+ (R03443, EC 1.2.1.38). Catalysed by N-acetyl-gamma-glutamyl-phosphate reductase: argC (NIK97_01440).
* L-Ornithine <=> Putrescine. L-Ornithine <=> Putrescine + CO2 (R00670, EC 4.1.1.17). Catalysed by ornithine decarboxylase: odc2 (NIK97_16710).
* L-Ornithine <=> L-Proline. L-Ornithine <=> L-Proline + Ammonia (R00671, EC 4.3.1.12). Catalysed by ornithine cyclodeaminase: NIK97_05785.
* sn-Glycerol 3-phosphate <=> Glycerone phosphate. sn-Glycerol 3-phosphate + NAD+ <=> Glycerone phosphate + NADH + H+ (R00842, EC 1.1.1.94). Catalysed by glycerol-3-phosphate dehydrogenase (NAD(P)+): NIK97_08230.
* sn-Glycerol 3-phosphate <=> Glycerone phosphate. sn-Glycerol 3-phosphate + NADP+ <=> Glycerone phosphate + NADPH + H+ (R00844, EC 1.1.1.94). Catalysed by glycerol-3-phosphate dehydrogenase (NAD(P)+): NIK97_08230.
* sn-Glycerol 3-phosphate <=> Glycerone phosphate. sn-Glycerol 3-phosphate + FAD <=> Glycerone phosphate + FADH2 (R00848, EC 1.1.5.3). Catalysed by glycerol-3-phosphate dehydrogenase: glpD (NIK97_10370), NIK97_15320.
* sn-Glycerol 3-phosphate <=> 1-Acyl-sn-glycerol 3-phosphate. Acyl phosphate + sn-Glycerol 3-phosphate <=> 1-Acyl-sn-glycerol 3-phosphate + Orthophosphate (R12241, EC 2.3.1.275). Catalysed by acyl phosphate:glycerol-3-phosphate acyltransferase: plsY (NIK97_12365).
* D-Ribulose 5-phosphate <=> D-Xylulose 5-phosphate (R01529, EC 5.1.3.1). Catalysed by ribulose-phosphate 3-epimerase: rpe (NIK97_01975).
* 2-Polyprenyl-6-methoxyphenol <=> 2-Polyprenyl-6-methoxy-1,4-benzoquinone. 2-Polyprenyl-6-methoxyphenol + Oxygen <=> 2-Polyprenyl-6-methoxy-1,4-benzoquinone + H2O (R08773, EC 1.14.13.-). Catalysed by 2-octaprenyl-6-methoxyphenol hydroxylase: NIK97_08305, NIK97_12530.
* 2-Polyprenyl-6-methoxy-1,4-benzoquinone <=> 2-Polyprenyl-3-methyl-6-methoxy-1,4-benzoquinone. 2-Polyprenyl-6-methoxy-1,4-benzoquinone + S-Adenosyl-L-methionine <=> 2-Polyprenyl-3-methyl-6-methoxy-1,4-benzoquinone + S-Adenosyl-L-homocysteine (R08774). Catalysed by demethylmenaquinone methyltransferase / 2-methoxy-6-polyprenyl-1,4-benzoquinol methylase: ubiE.
* D-Fructose 1,6-bisphosphate <=> Glycerone phosphate + D-Glyceraldehyde 3-phosphate (R01068, EC 4.1.2.13). Catalysed by fructose-bisphosphate aldolase, class I: NIK97_07245; fructose-bisphosphate aldolase, class II: fba (NIK97_15390).
* D-Glyceraldehyde 3-phosphate <=> Glycerone phosphate (R01015, EC 5.3.1.1). Catalysed by triosephosphate isomerase (TIM): tpiA (NIK97_03440).
* D-Glyceraldehyde 3-phosphate <=> 3-Phospho-D-glyceroyl phosphate. D-Glyceraldehyde 3-phosphate + Orthophosphate + NAD+ <=> 3-Phospho-D-glyceroyl phosphate + NADH + H+ (R01061, EC 1.2.1.12). Catalysed by glyceraldehyde 3-phosphate dehydrogenase (phosphorylating): gap (NIK97_07225).
* D-Glyceraldehyde 3-phosphate + D-Fructose 6-phosphate <=> D-Erythrose 4-phosphate + D-Xylulose 5-phosphate. D-Fructose 6-phosphate + D-Glyceraldehyde 3-phosphate <=> D-Erythrose 4-phosphate + D-Xylulose 5-phosphate (R01067, EC 2.2.1.1). Catalysed by transketolase: tkt (NIK97_07220), tkt (NIK97_15400).
* D-Glyceraldehyde 3-phosphate + Sedoheptulose 7-phosphate <=> D-Xylulose 5-phosphate + D-Ribose 5-phosphate. Sedoheptulose 7-phosphate + D-Glyceraldehyde 3-phosphate <=> D-Ribose 5-phosphate + D-Xylulose 5-phosphate (R01641, EC 2.2.1.1). Catalysed by transketolase: tkt.
* D-Ribose 5-phosphate <=> 5-Phospho-alpha-D-ribose 1-diphosphate. ATP + D-Ribose 5-phosphate <=> AMP + 5-Phospho-alpha-D-ribose 1-diphosphate (R01049, EC 2.7.6.1). Catalysed by ribose-phosphate pyrophosphokinase: NIK97_05395.
* D-Ribose 5-phosphate <=> D-Ribulose 5-phosphate (R01056, EC 5.3.1.6). Catalysed by ribose 5-phosphate isomerase A: rpiA (NIK97_03225).
* D-Glyceraldehyde 3-phosphate + Sedoheptulose 7-phosphate <=> D-Erythrose 4-phosphate + D-Fructose 6-phosphate. Sedoheptulose 7-phosphate + D-Glyceraldehyde 3-phosphate <=> D-Erythrose 4-phosphate + D-Fructose 6-phosphate (R08575, EC 2.2.1.2). Catalysed by transaldolase: fsa (NIK97_07575).
* D-Fructose 6-phosphate <=> D-Fructose 1,6-bisphosphate. D-Fructose 1,6-bisphosphate + H2O <=> D-Fructose 6-phosphate + Orthophosphate (R00762, EC 3.1.3.11). Catalysed by fructose-1,6-bisphosphatase I: NIK97_15395; fructose-1,6-bisphosphatase II / sedoheptulose-1,7-bisphosphatase: glpX (NIK97_04110).
* 2-Oxoadipate <=> Glutaryl-CoA. 2-Oxoadipate + CoA + NAD+ <=> Glutaryl-CoA + CO2 + NADH + H+ (R01933, EC 1.2.1.-). Catalysed by dihydrolipoyl dehydrogenase: lpdA; 2-oxoglutarate dehydrogenase E2 component (dihydrolipoamide succinyltransferase): odhB.
* Glutaryl-CoA <=> Crotonoyl-CoA. Glutaryl-CoA + Electron-transferring flavoprotein <=> Crotonoyl-CoA + Reduced electron-transferring flavoprotein + CO2 (R02488, EC 1.3.8.6). Catalysed by glutaryl-CoA dehydrogenase: NIK97_02840.
* Indole <=> L-Tryptophan. L-Serine + Indole <=> L-Tryptophan + H2O (R00674, EC 4.2.1.20). Catalysed by tryptophan synthase alpha chain: trpA; tryptophan synthase beta chain: trpB.
* L-Arginine <=> Urea + L-Ornithine. L-Arginine + H2O <=> L-Ornithine + Urea (R00551, EC 3.5.3.1). Catalysed by arginase: rocF (NIK97_05790).
* Agmatine <=> Putrescine. Agmatine + H2O <=> Putrescine + Urea (R01157, EC 3.5.3.11). Catalysed by agmatinase: speB (NIK97_01445).
* Propanoyl-CoA <=> (S)-Methylmalonyl-CoA. ATP + Propanoyl-CoA + HCO3- <=> ADP + Orthophosphate + (S)-Methylmalonyl-CoA (R01859, EC 6.4.1.3). Catalysed by propionyl-CoA carboxylase alpha subunit: NIK97_03680; propionyl-CoA carboxylase beta subunit: NIK97_03675.
* Prephenate <=> 3-(4-Hydroxyphenyl)pyruvate. Prephenate + NAD+ <=> 3-(4-Hydroxyphenyl)pyruvate + CO2 + NADH + H+ (R01728, EC 1.3.1.12). Catalysed by cyclohexadieny/prephenate dehydrogenase: NIK97_08135.
* Isocitrate <=> Oxalosuccinate. Isocitrate + NADP+ <=> Oxalosuccinate + NADPH + H+ (R01899, EC 1.1.1.42). Catalysed by isocitrate dehydrogenase: NIK97_03730.
* Oxalosuccinate <=> 2-Oxoglutarate. Oxalosuccinate <=> 2-Oxoglutarate + CO2 (R00268, EC 1.1.1.42). Catalysed by isocitrate dehydrogenase: NIK97_03730.
* (S)-Malate <=> Fumarate. (S)-Malate <=> Fumarate + H2O (R01082, EC 4.2.1.2). Catalysed by fumarate hydratase, class I: NIK97_02500; fumarate hydratase, class II: fumC (NIK97_14885).
* D-Glucose 1-phosphate <=> alpha-D-Glucose 6-phosphate (R00959, EC 5.4.2.2). Catalysed by phosphoglucomutase: NIK97_09685.
* alpha-D-Glucose 6-phosphate <=> beta-D-Glucose 6-phosphate (R02739, EC 5.3.1.9). Catalysed by glucose-6-phosphate isomerase: pgi (NIK97_10775).
* beta-D-Glucose 6-phosphate <=> D-Glucono-1,5-lactone 6-phosphate. beta-D-Glucose 6-phosphate + NADP+ <=> D-Glucono-1,5-lactone 6-phosphate + NADPH + H+ (R02736, EC 1.1.1.363, 1.1.1.49). Catalysed by glucose-6-phosphate 1-dehydrogenase: zwf (NIK97_19295).
* D-Glucono-1,5-lactone 6-phosphate <=> 6-Phospho-D-gluconate. D-Glucono-1,5-lactone 6-phosphate + H2O <=> 6-Phospho-D-gluconate (R02035, EC 3.1.1.31). Catalysed by 6-phosphogluconolactonase: pgl (NIK97_19290).
* 6-Phospho-D-gluconate <=> D-Ribulose 5-phosphate. 6-Phospho-D-gluconate + NADP+ <=> D-Ribulose 5-phosphate + CO2 + NADPH + H+ (R01528, EC 1.1.1.44). Catalysed by 6-phosphogluconate dehydrogenase: gndA (NIK97_16770).
* 6-Phospho-D-gluconate <=> D-Ribulose 5-phosphate. 6-Phospho-D-gluconate + NAD+ <=> D-Ribulose 5-phosphate + CO2 + NADH + H+ (R10221, EC 1.1.1.343). Catalysed by 6-phosphogluconate dehydrogenase: gndA.
* beta-D-Glucose 6-phosphate <=> D-Glucono-1,5-lactone 6-phosphate. beta-D-Glucose 6-phosphate + NAD+ <=> D-Glucono-1,5-lactone 6-phosphate + NADH + H+ (R10907, EC 1.1.1.363). Catalysed by glucose-6-phosphate 1-dehydrogenase: zwf.
* alpha-D-Glucose 6-phosphate <=> beta-D-Fructose 6-phosphate (R02740, EC 5.3.1.9). Catalysed by glucose-6-phosphate isomerase: pgi.
* alpha-D-Glucose 6-phosphate <=> D-Fructose 6-phosphate (R13199, EC 5.3.1.9). Catalysed by glucose-6-phosphate isomerase: pgi.
* D-Glucose 1-phosphate <=> D-Glucose 6-phosphate (R08639, EC 5.4.2.2). Catalysed by phosphoglucomutase: NIK97_09685.
* D-Glucose 6-phosphate <=> D-Glucose. ATP + D-Glucose <=> ADP + D-Glucose 6-phosphate (R00299, EC 2.7.1.2). Catalysed by glucokinase: NIK97_06435.
* D-Glucono-1,5-lactone <=> D-Gluconic acid. D-Glucono-1,5-lactone + H2O <=> D-Gluconic acid (R01519, EC 3.1.1.17). Catalysed by gluconolactonase: NIK97_19520.
* D-Gluconic acid <=> 6-Phospho-D-gluconate. ATP + D-Gluconic acid <=> ADP + 6-Phospho-D-gluconate (R01737, EC 2.7.1.12). Catalysed by gluconokinase: NIK97_20220.
* D-Glucose <=> D-Glucono-1,5-lactone. D-Glucose + Ubiquinone <=> D-Glucono-1,5-lactone + Ubiquinol (R06620, EC 1.1.5.2). Catalysed by quinoprotein glucose dehydrogenase: NIK97_10500.
* D-Glucose 6-phosphate <=> D-Fructose 6-phosphate (R00771, EC 5.3.1.9). Catalysed by glucose-6-phosphate isomerase: pgi.
* 1D-myo-Inositol 3-phosphate <=> myo-Inositol. 1D-myo-Inositol 3-phosphate + H2O <=> myo-Inositol + Orthophosphate (R01187, EC 3.1.3.25). Catalysed by myo-inositol-1(or 4)-monophosphatase: NIK97_07140, NIK97_14775, NIK97_19815.
* myo-Inositol <=> 2,4,6/3,5-Pentahydroxycyclohexanone. myo-Inositol + NAD+ <=> 2,4,6/3,5-Pentahydroxycyclohexanone + NADH + H+ (R01183, EC 1.1.1.18). Catalysed by myo-inositol 2-dehydrogenase / D-chiro-inositol 1-dehydrogenase: iolG (NIK97_19850).
* L-Homoserine <=> O-Succinyl-L-homoserine. Succinyl-CoA + L-Homoserine <=> CoA + O-Succinyl-L-homoserine (R01777, EC 2.3.1.46). Catalysed by homoserine O-succinyltransferase/O-acetyltransferase: metA (NIK97_13485).
* Succinate <=> Succinyl-CoA. ATP + Succinate + CoA <=> ADP + Orthophosphate + Succinyl-CoA (R00405, EC 6.2.1.5). Catalysed by succinyl-CoA synthetase alpha subunit: sucD (NIK97_08435); succinyl-CoA synthetase beta subunit: sucC (NIK97_08440).
* Succinate <=> Fumarate. Quinone + Succinate <=> Hydroquinone + Fumarate (R02164, EC 1.3.5.1). Catalysed by succinate dehydrogenase flavoprotein subunit: sdhA (NIK97_08325); succinate dehydrogenase iron-sulfur subunit: NIK97_08320; succinate dehydrogenase cytochrome b subunit: sdhC (NIK97_08335); succinate dehydrogenase membrane anchor subunit: sdhD (NIK97_08330).
* Succinate <=> Succinyl-CoA. Succinyl-CoA + Acetate <=> Acetyl-CoA + Succinate (R10343, EC 2.8.3.18). Catalysed by succinyl-CoA:acetate CoA-transferase: NIK97_02965.
* L-Threonine <=> Glycine. L-Threonine <=> Glycine + Acetaldehyde (R00751, EC 4.1.2.48). Catalysed by threonine aldolase: NIK97_16545.
* L-Threonine <=> 2-Oxobutanoate. L-Threonine <=> 2-Oxobutanoate + Ammonia (R00996, EC 4.3.1.19). Catalysed by threonine dehydratase: ilvA, eutB.
* Fe-coproporphyrin III <=> Coproporphyrin III. Fe-coproporphyrin III + 2 H+ <=> Coproporphyrin III + Fe2+ (R11329, EC 4.99.1.9). Catalysed by protoporphyrin/coproporphyrin ferrochelatase: hemH.
* Aminofructose 6-phosphate <=> Iminoerythrose 4-phosphate. Aminofructose 6-phosphate + D-Ribose 5-phosphate <=> Iminoerythrose 4-phosphate + Sedoheptulose 7-phosphate (R06590, EC 2.2.1.1). Catalysed by transketolase: tkt.
* AMP <=> ADP. ATP + AMP <=> 2 ADP (R00127, EC 2.7.4.3). Catalysed by adenylate kinase: NIK97_03805.
* IMP <=> 1-(5'-Phosphoribosyl)-5-formamido-4-imidazolecarboxamide. IMP + H2O <=> 1-(5'-Phosphoribosyl)-5-formamido-4-imidazolecarboxamide (R01127, EC 3.5.4.10). Catalysed by phosphoribosylaminoimidazolecarboxamide formyltransferase / IMP cyclohydrolase: purH (NIK97_07630).
* IMP <=> Xanthosine 5'-phosphate. IMP + NAD+ + H2O <=> Xanthosine 5'-phosphate + NADH + H+ (R01130, EC 1.1.1.205). Catalysed by IMP dehydrogenase: guaB (NIK97_14735).
* Xanthosine 5'-phosphate <=> Xanthine. Xanthosine 5'-phosphate + Diphosphate <=> Xanthine + 5-Phospho-alpha-D-ribose 1-diphosphate (R02142, EC 2.4.2.22, 2.4.2.8). Catalysed by hypoxanthine phosphoribosyltransferase: hpt (NIK97_08120); xanthine phosphoribosyltransferase: gpt (NIK97_03030).
* Xanthosine 5'-phosphate <=> Xanthosine. Xanthosine 5'-phosphate + H2O <=> Xanthosine + Orthophosphate (R02719, EC 3.1.3.5). Catalysed by 5'/3'-nucleotidase: surE (NIK97_02150).
* L-Asparagine <=> L-Aspartate. L-Asparagine + H2O <=> L-Aspartate + Ammonia (R00485, EC 3.5.1.1). Catalysed by L-asparaginase: NIK97_13890, NIK97_18440; L-asparaginase / beta-aspartyl-peptidase: NIK97_14635.
* Sulfate <=> Adenylyl sulfate. ATP + Sulfate <=> Diphosphate + Adenylyl sulfate (R00529, EC 2.7.7.4). Catalysed by bifunctional enzyme CysN/CysC: cysN (NIK97_10340); sulfate adenylyltransferase subunit 2: cysD (NIK97_10335).
* Ethanol <=> Acetaldehyde. Ethanol + NADP+ <=> Acetaldehyde + NADPH + H+ (R00746, EC 1.1.1.2). Catalysed by alcohol dehydrogenase (NADP+): NIK97_13030.
* Ethanol <=> Acetaldehyde. Ethanol + NAD+ <=> Acetaldehyde + NADH + H+ (R00754, EC 1.1.1.1). Catalysed by alcohol dehydrogenase: NIK97_01985, NIK97_19625; S-(hydroxymethyl)glutathione dehydrogenase / alcohol dehydrogenase: NIK97_10055; alcohol dehydrogenase, propanol-preferring: adhP (NIK97_10385).
* 5-Phosphoribosylamine <=> 5-Phospho-alpha-D-ribose 1-diphosphate. 5-Phosphoribosylamine + Diphosphate + L-Glutamate <=> L-Glutamine + 5-Phospho-alpha-D-ribose 1-diphosphate + H2O (R01072, EC 2.4.2.14). Catalysed by amidophosphoribosyltransferase: purF (NIK97_11725).
* L-Leucine <=> 4-Methyl-2-oxopentanoate. L-Leucine + 2-Oxoglutarate <=> 4-Methyl-2-oxopentanoate + L-Glutamate (R01090, EC 2.6.1.42). Catalysed by branched-chain amino acid aminotransferase: NIK97_05335, NIK97_20135.
* Butanoyl-CoA <=> Crotonoyl-CoA. Butanoyl-CoA + FAD <=> FADH2 + Crotonoyl-CoA (R01175, EC 1.3.8.1, 1.3.8.7). Catalysed by butyryl-CoA dehydrogenase: NIK97_14580; acyl-CoA dehydrogenase: NIK97_05760.
* alpha-D-Glucose <=> beta-D-Glucose (R01602, EC 5.1.3.3). Catalysed by aldose 1-epimerase: NIK97_02010.
* beta-D-Glucose <=> beta-D-Glucose 6-phosphate. ATP + beta-D-Glucose <=> ADP + beta-D-Glucose 6-phosphate (R01600, EC 2.7.1.2). Catalysed by glucokinase: NIK97_06435.
* Apo-[acyl-carrier protein] <=> Acyl-carrier protein. CoA + Apo-[acyl-carrier protein] <=> Adenosine 3',5'-bisphosphate + Acyl-carrier protein (R01625, EC 2.7.8.7). Catalysed by holo-[acyl-carrier protein] synthase: acpS (NIK97_00795).
* alpha-D-Glucose <=> alpha-D-Glucose 6-phosphate. ATP + alpha-D-Glucose <=> ADP + alpha-D-Glucose 6-phosphate (R01786, EC 2.7.1.2). Catalysed by glucokinase: NIK97_06435.
* (S)-3-Hydroxybutanoyl-CoA <=> Acetoacetyl-CoA. (S)-3-Hydroxybutanoyl-CoA + NAD+ <=> Acetoacetyl-CoA + NADH + H+ (R01975, EC 1.1.1.35). Catalysed by 3-hydroxyacyl-CoA dehydrogenase / enoyl-CoA hydratase / 3-hydroxybutyryl-CoA epimerase: NIK97_19205.
* N-Acetylornithine <=> N-Acetyl-L-glutamate 5-semialdehyde. N-Acetylornithine + 2-Oxoglutarate <=> N-Acetyl-L-glutamate 5-semialdehyde + L-Glutamate (R02283, EC 2.6.1.11). Catalysed by acetylornithine/N-succinyldiaminopimelate aminotransferase: NIK97_10890.
* (R,R)-Butane-2,3-diol <=> (R)-Acetoin. (R,R)-Butane-2,3-diol + NAD+ <=> (R)-Acetoin + NADH + H+ (R02946, EC 1.1.1.4). Catalysed by (R,R)-butanediol dehydrogenase / meso-butanediol dehydrogenase / diacetyl reductase: NIK97_17715; meso-butanediol dehydrogenase / (S,S)-butanediol dehydrogenase / diacetyl reductase: NIK97_17725.
* (S)-3-Hydroxybutanoyl-CoA <=> Crotonoyl-CoA. (S)-3-Hydroxybutanoyl-CoA <=> Crotonoyl-CoA + H2O (R03026, EC 4.2.1.17). Catalysed by enoyl-CoA hydratase: NIK97_09375; 3-hydroxyacyl-CoA dehydrogenase / enoyl-CoA hydratase / 3-hydroxybutyryl-CoA epimerase: NIK97_19205.
* (S)-2-Methylbutanoyl-CoA <=> 2-Methylbut-2-enoyl-CoA. (S)-2-Methylbutanoyl-CoA + Acceptor <=> 2-Methylbut-2-enoyl-CoA + Reduced acceptor (R03172, EC 1.3.8.1, 1.3.8.7). Catalysed by butyryl-CoA dehydrogenase: NIK97_14580; acyl-CoA dehydrogenase: NIK97_05760.
* Links (S)-2-Methylbutanoyl-CoA and CoA. (S)-2-Methylbutanoyl-CoA + Enzyme N6-(dihydrolipoyl)lysine <=> CoA + [Dihydrolipoyllysine-residue (2-methylpropanoyl)transferase] S-(2-methylbutanoyl)dihydrolipoyllysine (R03174, EC 2.3.1.168). Catalysed by 2-oxoisovalerate dehydrogenase E2 component (dihydrolipoyl transacylase): NIK97_12735.
* (S,S)-Butane-2,3-diol <=> (S)-Acetoin. (S,S)-Butane-2,3-diol + NAD+ <=> (S)-Acetoin + NADH + H+ (R03707, EC 1.1.1.76). Catalysed by meso-butanediol dehydrogenase / (S,S)-butanediol dehydrogenase / diacetyl reductase: NIK97_17725.
* 5-Phosphoribosylamine <=> 5'-Phosphoribosylglycinamide. ATP + 5-Phosphoribosylamine + Glycine <=> ADP + Orthophosphate + 5'-Phosphoribosylglycinamide (R04144, EC 6.3.4.13). Catalysed by phosphoribosylamine---glycine ligase: purD (NIK97_11580).
* 5'-Phosphoribosylglycinamide <=> 5'-Phosphoribosyl-N-formylglycinamide. 10-Formyltetrahydrofolate + 5'-Phosphoribosylglycinamide <=> Tetrahydrofolate + 5'-Phosphoribosyl-N-formylglycinamide (R04325, EC 2.1.2.2). Catalysed by phosphoribosylglycinamide formyltransferase 1: purN (NIK97_01055).
* 5'-Phosphoribosyl-N-formylglycinamide <=> 2-(Formamido)-N1-(5'-phosphoribosyl)acetamidine. ATP + 5'-Phosphoribosyl-N-formylglycinamide + L-Glutamine + H2O <=> ADP + Orthophosphate + 2-(Formamido)-N1-(5'-phosphoribosyl)acetamidine + L-Glutamate (R04463, EC 6.3.5.3). Catalysed by phosphoribosylformylglycinamidine synthase subunit PurS: purS (NIK97_01940); phosphoribosylformylglycinamidine synthase subunit PurQ / glutaminase: purQ; phosphoribosylformylglycinamidine synthase subunit PurL: purL (NIK97_01910).
* 2-(Formamido)-N1-(5'-phosphoribosyl)acetamidine <=> Aminoimidazole ribotide. ATP + 2-(Formamido)-N1-(5'-phosphoribosyl)acetamidine <=> ADP + Orthophosphate + Aminoimidazole ribotide (R04208, EC 6.3.3.1). Catalysed by phosphoribosylformylglycinamidine cyclo-ligase: purM (NIK97_01060).
* Aminoimidazole ribotide <=> 5-Carboxyamino-1-(5-phospho-D-ribosyl)imidazole. ATP + Aminoimidazole ribotide + HCO3- <=> ADP + Orthophosphate + 5-Carboxyamino-1-(5-phospho-D-ribosyl)imidazole (R07404, EC 6.3.4.18). Catalysed by 5-(carboxyamino)imidazole ribonucleotide synthase: NIK97_07310.
* 5-Carboxyamino-1-(5-phospho-D-ribosyl)imidazole <=> 1-(5-Phospho-D-ribosyl)-5-amino-4-imidazolecarboxylate (R07405, EC 5.4.99.18). Catalysed by 5-(carboxyamino)imidazole ribonucleotide mutase: purE (NIK97_07305).
* 1-(5-Phospho-D-ribosyl)-5-amino-4-imidazolecarboxylate <=> 1-(5'-Phosphoribosyl)-5-amino-4-(N-succinocarboxamide)-imidazole. ATP + 1-(5-Phospho-D-ribosyl)-5-amino-4-imidazolecarboxylate + L-Aspartate <=> ADP + Orthophosphate + 1-(5'-Phosphoribosyl)-5-amino-4-(N-succinocarboxamide)-imidazole (R04591, EC 6.3.2.6). Catalysed by phosphoribosylaminoimidazole-succinocarboxamide synthase: NIK97_01945.
* 1-(5'-Phosphoribosyl)-5-amino-4-(N-succinocarboxamide)-imidazole <=> 1-(5'-Phosphoribosyl)-5-amino-4-imidazolecarboxamide. 1-(5'-Phosphoribosyl)-5-amino-4-(N-succinocarboxamide)-imidazole <=> Fumarate + 1-(5'-Phosphoribosyl)-5-amino-4-imidazolecarboxamide (R04559, EC 4.3.2.2). Catalysed by adenylosuccinate lyase: purB (NIK97_01970).
* 1-(5'-Phosphoribosyl)-5-amino-4-imidazolecarboxamide <=> 1-(5'-Phosphoribosyl)-5-formamido-4-imidazolecarboxamide. 10-Formyltetrahydrofolate + 1-(5'-Phosphoribosyl)-5-amino-4-imidazolecarboxamide <=> Tetrahydrofolate + 1-(5'-Phosphoribosyl)-5-formamido-4-imidazolecarboxamide (R04560, EC 2.1.2.3). Catalysed by phosphoribosylaminoimidazolecarboxamide formyltransferase / IMP cyclohydrolase: purH.
* (2S,3S)-3-Hydroxy-2-methylbutanoyl-CoA <=> 2-Methylacetoacetyl-CoA. (2S,3S)-3-Hydroxy-2-methylbutanoyl-CoA + NAD+ <=> 2-Methylacetoacetyl-CoA + NADH + H+ (R04203, EC 1.1.1.35). Catalysed by 3-hydroxyacyl-CoA dehydrogenase / enoyl-CoA hydratase / 3-hydroxybutyryl-CoA epimerase: NIK97_19205.
* (2S,3S)-3-Hydroxy-2-methylbutanoyl-CoA <=> 2-Methylbut-2-enoyl-CoA. (2S,3S)-3-Hydroxy-2-methylbutanoyl-CoA <=> 2-Methylbut-2-enoyl-CoA + H2O (R04204, EC 4.2.1.17). Catalysed by enoyl-CoA hydratase: NIK97_09375; 3-hydroxyacyl-CoA dehydrogenase / enoyl-CoA hydratase / 3-hydroxybutyryl-CoA epimerase: NIK97_19205.
* 2-Octaprenyl-6-methoxy-1,4-benzoquinone <=> 2-Octaprenyl-3-methyl-6-methoxy-1,4-benzoquinone. 2-Octaprenyl-6-methoxy-1,4-benzoquinone + S-Adenosyl-L-methionine <=> 2-Octaprenyl-3-methyl-6-methoxy-1,4-benzoquinone + S-Adenosyl-L-homocysteine (R04990). Catalysed by demethylmenaquinone methyltransferase / 2-methoxy-6-polyprenyl-1,4-benzoquinol methylase: ubiE.
* 2-Octaprenyl-3-methyl-5-hydroxy-6-methoxy-1,4-benzoquinone <=> Ubiquinone-8. 2-Octaprenyl-3-methyl-5-hydroxy-6-methoxy-1,4-benzoquinone + S-Adenosyl-L-methionine <=> Ubiquinone-8 + S-Adenosyl-L-homocysteine (R05614, EC 2.1.1.64). Catalysed by 2-polyprenyl-6-hydroxyphenyl methylase / 3-demethylubiquinone-9 3-methyltransferase: ubiG.
* meso-2,3-Butanediol <=> (S)-Acetoin. meso-2,3-Butanediol + NAD+ <=> (S)-Acetoin + NADH + H+ (R10504, EC 1.1.1.-). Catalysed by (R,R)-butanediol dehydrogenase / meso-butanediol dehydrogenase / diacetyl reductase: NIK97_17715.
* meso-2,3-Butanediol <=> (R)-Acetoin. meso-2,3-Butanediol + NAD+ <=> (R)-Acetoin + NADH + H+ (R10505, EC 1.1.1.-). Catalysed by meso-butanediol dehydrogenase / (S,S)-butanediol dehydrogenase / diacetyl reductase: NIK97_17725.
* UDP-glucose <=> D-Glucose 1-phosphate. UTP + D-Glucose 1-phosphate <=> Diphosphate + UDP-glucose (R00289, EC 2.7.7.9). Catalysed by UTP--glucose-1-phosphate uridylyltransferase: galU (NIK97_16575).
* D-Fructose <=> D-Fructose 6-phosphate. ATP + D-Fructose <=> ADP + D-Fructose 6-phosphate (R00760, EC 2.7.1.4). Catalysed by fructokinase: NIK97_09975.
* UDP-glucose <=> alpha,alpha'-Trehalose 6-phosphate. UDP-glucose + alpha-D-Glucose 6-phosphate <=> UDP + alpha,alpha'-Trehalose 6-phosphate (R02737, EC 2.4.1.15). Catalysed by trehalose 6-phosphate synthase: otsA (NIK97_00255).
* alpha,alpha'-Trehalose 6-phosphate <=> alpha,alpha-Trehalose. alpha,alpha'-Trehalose 6-phosphate + H2O <=> alpha,alpha-Trehalose + Orthophosphate (R02778, EC 3.1.3.12). Catalysed by trehalose 6-phosphate phosphatase: otsB (NIK97_00250).
* (S)-3-Methyl-2-oxopentanoic acid + Enzyme N6-(lipoyl)lysine <=> [Dihydrolipoyllysine-residue (2-methylpropanoyl)transferase] S-(2-methylbutanoyl)dihydrolipoyllysine + CO2 (R04225, EC 1.2.4.4). Catalysed by 2-oxoisovalerate dehydrogenase E1 component subunit alpha: NIK97_12725; 2-oxoisovalerate dehydrogenase E1 component subunit beta: NIK97_12730.
* Prephytoene diphosphate <=> all-trans-Phytoene + Diphosphate (R07270, EC 2.5.1.32). Catalysed by 15-cis-phytoene synthase: NIK97_02185.
* Enzyme N6-(dihydrolipoyl)lysine + NAD+ <=> Enzyme N6-(lipoyl)lysine + NADH + H+ (R07618, EC 1.8.1.4). Catalysed by dihydrolipoyl dehydrogenase: lpdA.

## Other genes on the map
* ppdK (NIK97_00030): pyruvate, phosphate dikinase [K01006; EC 2.7.9.1]
* plsX (NIK97_01335): phosphate acyltransferase PlsX [K03621; EC 2.3.1.274]
* NIK97_14530: SCP2 domain-containing protein [K24843]

Name of this pathway: Biosynthesis of secondary metabolites - Brucella pseudintermedia
KEGG pathway bpsn01110

## Modules complete in this genome
* Valine/isoleucine biosynthesis, pyruvate => valine / 2-oxobutanoate => isoleucine (M00019)
* Cysteine biosynthesis, serine => cysteine (M00021)
* Shikimate pathway, phosphoenolpyruvate + erythrose-4P => chorismate (M00022)
* Tryptophan biosynthesis, chorismate => tryptophan (M00023)
* Histidine biosynthesis, PRPP => histidine (M00026)
* Glyoxylate cycle (M00012)
* Threonine biosynthesis, aspartate => homoserine => threonine (M00018)
* Leucine biosynthesis, 2-oxoisovalerate => 2-oxoisocaproate (M00432)
* dTDP-L-Rha biosynthesis, Glc-1P => dTDP-L-Rha (M00793)
